Glycolysis / Gluconeogenesis in Bifidobacterium dentium
Subsystem of 1689.18 (emmamglass/PATHGENN), a genome-scale metabolic model of Bifidobacterium dentium. It holds 21 reactions and 36 genes.
The model file names no subsystems; reactions are grouped by the subsystem or pathway that their identifiers have in BiGG, VMH, KEGG or MetaCyc, so a group may be only a fragment of its pathway.
Identifiers like pbj:VN24_04370 are KEGG genes, often of other species, which seem to stand in for this genome's matching genes.

- ATP + ALPHA-D-GLUCOSE <=> ADP + 6-O-phosphonato-alpha-D-glucopyranose + H+ in the cytosol. ATP:alpha-D-glucose 6-phosphotransferase (EC 2.7.1.1, 2.7.1.2), encoded by pbj:VN24_04370 or bhp:BHAMNSH16_02180 or art:Arth_0580 or kpul:GXN76_01210 or dca:Desca_2521 or pvo:PVOR_09070 or lga:LGAS_0197.
- Protein N-pros-phosphohistidine + ALPHA-D-GLUCOSE <=> Protein histidine + 6-O-phosphonato-alpha-D-glucopyranose in the cytosol. Protein-N(pai)-phosphohistidine:sugar N(pai)-phosphotransferase (EC 2.7.1.69), encoded by bde:BDP_1930.
- Salicin + Protein N-pros-phosphohistidine <=> Salicin-6P + Protein histidine in the cytosol. Protein-N(pai)-phosphohistidine:sugar N(pai)-phosphotransferase (EC 2.7.1.69), encoded by bde:BDP_1930.
- Ursin + Protein N-pros-phosphohistidine <=> Arbutin-6P + Protein histidine in the cytosol. Protein-N(pai)-phosphohistidine:sugar N(pai)-phosphotransferase (EC 2.7.1.69), encoded by bde:BDP_1930.
- 6-O-phosphonato-alpha-D-glucopyranose <=> 6-O-phosphonato-beta-D-fructofuranose in the cytosol. RXN-6182 (EC 5.3.1.9), encoded by sniv:SFSGTM_15350 or vei:Veis_4222 or bde:BDP_0335.
- D-Glucose <=> beta-D-Glucose in the cytosol. Aldose 1-epimerase (EC 5.1.3.3), encoded by bde:BDP_1518 or pdn:HMPREF9137_1999.
- beta-D-Glucose + ATP <=> ADP + H+ + beta-D-Glucose 6-phosphate in the cytosol. Glucokinase (EC 2.7.1.1, 2.7.1.2), encoded by pbj:VN24_04370 or bhp:BHAMNSH16_02180 or art:Arth_0580 or kpul:GXN76_01210 or dca:Desca_2521 or pvo:PVOR_09070 or lga:LGAS_0197.
- D-glucose-6-phosphate <=> beta-D-Glucose 6-phosphate in the cytosol. Glucose-6-Phosphate Isomerase (EC 5.1.3.15, 5.3.1.9), encoded by sniv:SFSGTM_15350 or vei:Veis_4222 or bde:BDP_0335.
- beta-D-Glucose 6-phosphate <=> D-fructose-6-phosphate in the cytosol. Glucose-6-Phosphate Isomerase (EC 5.3.1.9), encoded by sniv:SFSGTM_15350 or vei:Veis_4222 or bde:BDP_0335.
- 3-Phosphoglycerate + ATP <=> 1,3-Bisphospho-D-glycerate + ADP in the cytosol. 3-PGK (EC 2.7.2.3), encoded by bde:BDP_1136 or dsd:GD606_04755.
- NAD + Phosphate + Glyceraldehyde3-phosphate <=> NADH + H+ + 1,3-Bisphospho-D-glycerate in the cytosol. 3-phosphoglyceraldehyde dehydrogenase (EC 1.2.1.12, 1.2.1.59), encoded by bde:BDP_1514.
- 3-Phosphoglycerate <=> 2-Phospho-D-glycerate in the cytosol. 2-Phospho-D-glycerate 2,3-phosphomutase (EC 5.4.2.1, 5.4.2.11, 5.4.2.12), encoded by mib:UY43_C0001G0586 or bde:BDP_0516 or bcho:BcFMB_06125 or bdn:BBDE_1167 or cfh:C1707_20930.
- 2-Phospho-D-glycerate <=> H2O + Phosphoenolpyruvate in the cytosol. 14-3-2-protein (EC 4.2.1.11), encoded by bde:BDP_0870.
- ADP + Phosphoenolpyruvate + H+ <=> ATP + Pyruvate in the cytosol. ATP:pyruvate 2-O-phosphotransferase (EC 2.7.1.40), encoded by bde:BDP_0904.
- Pyruvate + TPP + H+ => CO2 + 2-Hydroxyethyl-ThPP in the cytosol. pyruvate dehydrogenase E1 component alpha subunit (EC 1.2.4.1, 2.2.1.6, 4.1.1.1), encoded by bde:BDP_0319 or bde:BDP_0318 or bde:BDP_2270.
- Glucose-1-phosphate <=> D-glucose-6-phosphate in the cytosol. Phosphoglucomutase (EC 5.4.2.2, 5.4.2.5), encoded by stur:STURON_00823 or bde:BDP_0481.
- ATP + CoA + Acetate => PPi + AMP + Acetyl-CoA + H+ in the cytosol. Acetyl-Coa Synthetase (EC 6.2.1.1), encoded by hyb:Q5W_03760.
- Ethanol + NAD <=> NADH + H+ + Acetaldehyde in the cytosol. ALCOHOL-DEHYDROG-RXN (EC 1.1.1.1, 1.1.1.71), encoded by bde:BDP_0426 or bde:BDP_1109 or toc:Toce_0214 or bdn:BBDE_1293.
- 1,6-di-O-phosphonato-beta-D-fructofuranose <=> Glycerone-phosphate + Glyceraldehyde3-phosphate in the cytosol. 1,6-Diphosphofructose aldolase (EC 4.1.2.13), encoded by bde:BDP_0087.
- Glyceraldehyde3-phosphate <=> Glycerone-phosphate in the cytosol. Triosephosphate Isomerase (EC 5.3.1.1), encoded by bde:BDP_1139.
- Dihydrolipoamide-E + NAD <=> Enzyme N6-(lipoyl)lysine + NADH + H+ in the cytosol. Enzyme N6-(Dihydrolipoyl)Lysine:Nad+ Oxidoreductase; Dihydrolipoyl Dehydrogenase (EC 1.8.1.4), encoded by bde:BDP_1305.